# Nicotinate and nicotinamide metabolism - Burkholderia mallei BMQ
KEGG pathway bmaq00760
Organism: Burkholderia mallei BMQ (Prokaryotes > Bacteria > Betaproteobacteria > Burkholderia)
Projected from a reference pathway through KEGG orthologs, so not all of it need apply to this organism.
Class: Metabolism > Metabolism of cofactors and vitamins

[NAD biosynthesis, aspartate => quinolinate => NAD (module M00115, complete in this genome)]
Step 1: L-Aspartate => Iminoaspartate. L-Aspartate + Oxygen <=> Iminoaspartate + Hydrogen peroxide (R00481, EC 1.4.3.16). Catalysed by L-aspartate oxidase: nadB (DM76_340). Alternatively: L-Aspartate + NAD+ <=> Iminoaspartate + NADH + H+ (R07410, EC 1.4.1.21). Catalysed by aspartate dehydrogenase: DM76_4893. Alternatively: L-Aspartate + NADP+ <=> Iminoaspartate + NADPH + H+ (R07407, EC 1.4.1.21). Catalysed by aspartate dehydrogenase: DM76_4893.
Step 2: Iminoaspartate => Quinolinate. Quinolinate + 2 H2O + Orthophosphate <=> Iminoaspartate + Glycerone phosphate (R04292, EC 2.5.1.72). Catalysed by quinolinate synthase: nadA (DM76_342).
Step 3: Quinolinate => Nicotinate D-ribonucleotide. Nicotinate D-ribonucleotide + Diphosphate + CO2 <=> Quinolinate + 5-Phospho-alpha-D-ribose 1-diphosphate (R03348, EC 2.4.2.19). Catalysed by nicotinate-nucleotide pyrophosphorylase (carboxylating): nadC (DM76_341).
Step 4: Nicotinate D-ribonucleotide <=> Deamino-NAD+. ATP + Nicotinate D-ribonucleotide <=> Diphosphate + Deamino-NAD+ (R03005, EC 2.7.7.18). Catalysed by nicotinate-nucleotide adenylyltransferase: DM76_2536.
Step 5: Deamino-NAD+ => NAD+. ATP + Deamino-NAD+ + Ammonia <=> AMP + Diphosphate + NAD+ (R00189, EC 6.3.1.5). Catalysed by NAD+ synthase: nadE (DM76_3632). Alternatively: ATP + Deamino-NAD+ + L-Glutamine + H2O <=> AMP + Diphosphate + NAD+ + L-Glutamate (R00257, EC 6.3.5.1). Catalysed by NAD+ synthase (glutamine-hydrolysing): nadE (DM76_2159).

[Further reactions]
* Nicotinate D-ribonucleotide <=> Nicotinate. Nicotinate D-ribonucleotide + Diphosphate + ADP + Orthophosphate <=> Nicotinate + 5-Phospho-alpha-D-ribose 1-diphosphate + ATP + H2O + H+ (R01724, EC 6.3.4.21). Catalysed by nicotinate phosphoribosyltransferase: pncB (DM76_1873).
* Nicotinate D-ribonucleotide => Nicotinate D-ribonucleoside. Nicotinate D-ribonucleotide + H2O <=> Nicotinate D-ribonucleoside + Orthophosphate (R03346, EC 3.1.3.5). Catalysed by 5'/3'-nucleotidase: surE (DM76_3186).
* Nicotinamide => Nicotinate. Nicotinamide + H2O <=> Nicotinate + Ammonia (R01268, EC 3.5.1.19). Catalysed by nicotinamidase/pyrazinamidase: DM76_53.
* Nicotinamide D-ribonucleotide <=> NAD+. ATP + Nicotinamide D-ribonucleotide <=> Diphosphate + NAD+ (R00137, EC 2.7.7.18). Catalysed by nicotinate-nucleotide adenylyltransferase: DM76_2536.
* NAD+ => NADP+. ATP + NAD+ <=> ADP + NADP+ (R00104, EC 2.7.1.23). Catalysed by NAD+ kinase: DM76_1429.
* NAD+ <=> NADP+. NADPH + NAD+ + H+ <=> NADP+ + NADH + H+ (R13176, EC 7.1.1.1). Catalysed by proton-translocating NAD(P)+ transhydrogenase subunit alpha: DM76_1395, DM76_1396; proton-translocating NAD(P)+ transhydrogenase subunit beta: DM76_1394.
* Nicotinamide D-ribonucleotide => Nicotinate D-ribonucleotide. Nicotinamide D-ribonucleotide + H2O <=> Nicotinate D-ribonucleotide + Ammonia (R02322, EC 3.5.1.42). Catalysed by nicotinamide-nucleotide amidase: ygaD (DM76_653).
* Nicotinamide D-ribonucleotide => Nicotinamide-beta-riboside. Nicotinamide D-ribonucleotide + H2O <=> Nicotinamide-beta-riboside + Orthophosphate (R02323, EC 3.1.3.5). Catalysed by 5'/3'-nucleotidase: surE.

[Modules complete in this genome]
* NAD biosynthesis, aspartate => quinolinate => NAD (M00115)
